One subsystem of SRR9220303.asm1 (Gibbons-Lab/2021_microbiome_course_data), a genome-scale metabolic model of an organism or community that the file does not name: 17 reactions and 14 genes.
The model file names no subsystems; reactions are grouped by the subsystem or pathway that their identifiers have in BiGG, VMH, KEGG or MetaCyc, so a group may be only a fragment of its pathway.

reaction | equation | compartment | EC | gene rule | PMID
Allantoate amidinohydrolase  reversible | Allantoate + H2O ⇌ (-)-Ureidoglycolate + Urea | cytosol | 3.5.3.4 | - | -
Phosphoribosylpyrophosphate synthetase | ATP + Alpha-D-Ribose 5-phosphate ⇌ AMP + H+ + 5-Phospho-alpha-D-ribose 1-diphosphate | cytosol | 2.7.6.1 | k141_55_3 or k141_58_30 | -
ATP phosphoribosyltransferase | ATP + 5-Phospho-alpha-D-ribose 1-diphosphate → Diphosphate + 1-(5-Phosphoribosyl)-ATP | cytosol | 2.4.2.17 | k141_46_10 | -
Phosphoribosyl-ATP pyrophosphatase | H2O + 1-(5-Phosphoribosyl)-ATP → H+ + Diphosphate + 1-(5-Phosphoribosyl)-AMP | cytosol | 3.6.1.31 | k141_1_101 or k141_46_9 or k141_6_16 | -
Phosphoribosyl-AMP cyclohydrolase | H2O + 1-(5-Phosphoribosyl)-AMP → 1-(5-Phosphoribosyl)-5-[(5-phosphoribosylamino)methylideneamino]imidazole-4-carboxamide | cytosol | 3.5.4.19 | k141_1_101 or k141_6_16 | -
1-(5-phosphoribosyl)-5-[(5-phosphoribosylamino)methylideneamino)imidazole-4-carboxamide isomerase | 1-(5-Phosphoribosyl)-5-[(5-phosphoribosylamino)methylideneamino]imidazole-4-carboxamide ⇌ 5-[(5-phospho-1-deoxyribulos-1-ylamino)methylideneamino]-1-(5-phosphoribosyl)imidazole-4-carboxamide | cytosol | 5.3.1.16 | k141_1_96 or k141_6_17 | -
Imidazole-glycerol-3-phosphate synthase | L-Glutamine + 5-[(5-phospho-1-deoxyribulos-1-ylamino)methylideneamino]-1-(5-phosphoribosyl)imidazole-4-carboxamide → 5-Amino-1-(5-Phospho-D-ribosyl)imidazole-4-carboxamide + D-erythro-1-(Imidazol-4-yl)glycerol 3-phosphate + L-Glutamate + H+ | cytosol | 2.4.2.-, 4.1.3.- | k141_6_17 or (k141_1_97 and k141_6_17) | -
Imidazoleglycerol-phosphate dehydratase | D-erythro-1-(Imidazol-4-yl)glycerol 3-phosphate → H2O + 3-(Imidazol-4-yl)-2-oxopropyl phosphate | cytosol | 4.2.1.19 | k141_1_99 | -
Histidinol-phosphate transaminase | L-Glutamate + 3-(Imidazol-4-yl)-2-oxopropyl phosphate → 2-Oxoglutarate + L-Histidinol phosphate | cytosol | 2.6.1.9 | k141_1_100 or k141_1_97 or k141_75_150 | -
Histidinol-phosphatase | H2O + L-Histidinol phosphate → L-Histidinol + Phosphate | cytosol | 3.1.3.15 | k141_1_99 | -
Histidinol dehydrogenase, cytosol | H2O + L-Histidinol + 2 NAD+ → 3 H+ + L-Histidine + 2 NADH | cytosol | 1.1.1.23 | k141_1_101 | -
Histidase r | L-Histidine → Ammonium + Urocanate | cytosol | 4.3.1.3 | k141_52_10 | -
Urocanase | H2O + Urocanate → 4-Imidazolone-5-propanoate | cytosol | 4.2.1.49 | - | -
Imidazolonepropionase | 4-Imidazolone-5-propanoate + H2O → N-Formimidoyl-L-glutamate | cytosol | 3.5.2.7 | k141_69_2 | -
Histidinol dehydrogenase | H2O + L-Histidinol + 2 NAD+ → 3 H+ + L-Histidine + 2 NADH | cytosol | 1.1.1.23 | k141_1_101 | -
Histidinol dehydrogenase step (Histidinal forming) | L-Histidinol + NAD+ ⇌ H+ + L-histidinal + NADH | cytosol | - | k141_1_101 | -
Histidinol dehydrogenase (histidine forming) | H2O + L-histidinal + NAD+ → 2 H+ + L-Histidine + NADH | cytosol | - | k141_1_101 | -

Genes: k141_46_10, k141_1_101, k141_52_10, k141_1_99, k141_1_100, k141_1_97, k141_75_150, k141_6_17, k141_69_2, k141_6_16, k141_46_9, k141_1_96, k141_55_3, k141_58_30

Subsystem: Histidine metabolism